Lysine metabolism in Saccharomyces cerevisiae S288C
Subsystem of The Consensus Genome-Scale Metabolic Model of Yeast (hongzhonglu/digital_cell_course), a genome-scale metabolic model of Saccharomyces cerevisiae S288C. It holds 8 reactions and 13 genes.

1. 2-aminoadipate transaminase, EC 2.6.1.39, 2.6.1.57, 2.6.1.7
   2-oxoadipic acid + L-glutamate ⇌ 2-oxoglutarate + L-2-aminoadipate  (cytoplasm)
   Genes: YER152C or ARO8 [YGL202W] or BNA3 [YJL060W]
   Evidence: PMID 10714900, 19342587

2. L-aminoadipate-semialdehyde dehydrogenase (NADPH), EC 1.2.1.31, 1.2.1.95, 2.7.8.7
   ATP + H+ + L-2-aminoadipate + NADPH → AMP + diphosphate + L-allysine + NADP(+)  (cytoplasm)
   Genes: LYS2 [YBR115C] and LYS5 [YGL154C]
   Evidence: PMID 3928261

3. saccharopine dehydrogenase (NADP, L-glutamate forming), EC 1.5.1.10
   H+ + L-allysine + L-glutamate + NADPH → H2O + L-saccharopine + NADP(+)  (cytoplasm)
   Genes: LYS9 [YNR050C]
   Evidence: PMID 3123231

4. saccharopine dehydrogenase (NAD, L-lysine forming), EC 1.5.1.7
   H2O + L-saccharopine + NAD → 2-oxoglutarate + H+ + L-lysine + NADH  (cytoplasm)
   Genes: LYS1 [YIR034C]
   Evidence: PMID 3928261

5. 2-methylcitrate dehydratase, EC 4.2.1.36
   homocitrate ⇌ but-1-ene-1,2,4-tricarboxylic acid + H2O  (mitochondrion)
   Genes: LYS4 [YDR234W]
   Evidence: PMID 5908136
   Note: MetaNetX ID curated (PR #220)

6. homoacontinate hydratase, EC 4.2.1.36
   but-1-ene-1,2,4-tricarboxylic acid + H2O ⇌ homoisocitrate  (mitochondrion)
   Genes: ACO2 [YJL200C] or LYS4 [YDR234W]
   Evidence: PMID 2507177

7. homoisocitrate dehydrogenase, EC 1.1.1.87
   homoisocitrate + NAD → 2-oxoadipic acid + carbon dioxide + NADH  (mitochondrion)
   Genes: LYS12 [YIL094C]
   Evidence: PMID 10714900
   Note: model.S(606,430) curated (PR #222)

8. S-Adenosyl-L-methionine:histone-L-lysine N6-methyltransferase, EC 2.1.1.43
   S-adenosyl-L-methionine + L-lysine-[histone] ⇌ H+ + S-adenosyl-L-homocysteine + N6-methyl-L-lysine-[histone]  (nucleus)
   Genes: SET1 [YHR119W] or DOT1 [YDR440W] or SET2 [YJL168C]
   Note: added after new annotation (PR #142)

Genes: YER152C, ARO8, BNA3, LYS4, ACO2, LYS12, LYS2, LYS5, LYS1, LYS9, SET1, DOT1, SET2